I49 (AGStecher/OMM12-Resource): ARGDEGRAD-PWY2
Organism: Limosilactobacillus reuteri
4 reactions and 3 genes.

- CO2 + ATP + NH3 ⇌ 2 H+ + ADP + Carbamoylphosphate in the cytosol. ATP:carbamate phosphotransferase (EC 2.7.2.2), encoded by QQR15178_1. KEGG R00150; MetaNetX MNXR96482.
- ATP + Carbamate ⇌ ADP + Carbamoylphosphate in the cytosol. ATP:carbamate phosphotransferase (EC 2.7.2.2), encoded by QQR15178_1. KEGG R01395; MetaNetX MNXR106966.
- Carbamoylphosphate + Ornithine → Phosphate + H+ + Citrulline in the cytosol. Carbamoyl-phosphate:L-ornithine carbamoyltransferase (EC 2.1.3.3), encoded by QQR15179_1. KEGG R01398; MetaNetX MNXR102137.
- H2O + L-Arginine → Citrulline + NH3 in the cytosol. L-Arginine iminohydrolase (EC 3.5.3.6), encoded by QQR15150_1. KEGG R00552; MetaNetX MNXR95941.